# Degradation of aromatic compounds - Flagellimonas sp. HMM57
KEGG pathway flg01220
Organism: Flagellimonas sp. HMM57 (Prokaryotes > Bacteria > Bacteroidota > Flagellimonas)
Projected from a reference pathway through KEGG orthologs, so not all of it need apply to this organism.
Class: Pathway map

[Reactions]
  2-Carboxy-2,5-dihydro-5-oxofuran-2-acetate => 2-Oxo-2,3-dihydrofuran-5-acetate. 2-Carboxy-2,5-dihydro-5-oxofuran-2-acetate <=> 2-Oxo-2,3-dihydrofuran-5-acetate + CO2 (R03470, EC 4.1.1.44). Catalysed by 4-carboxymuconolactone decarboxylase: LV716_08695.
